Pathway: Biosynthesis of secondary metabolites - Dermatophagoides farinae (American house dust mite) (part 1 of 2)
KEGG pathway dfr01110
Organism: Dermatophagoides farinae (American house dust mite) (Eukaryotes > Animals > other Arthropods > Chelicerates)
Derived from the reference map by orthology, which does not show that the pathway is active here.
Only part of this genome's gene assignments is listed here.
Class: Pathway map

[Heme biosynthesis, animals and fungi, glycine => heme (module M00868, complete in this genome)]
(1) Glycine <=> 5-Aminolevulinate. Succinyl-CoA + Glycine <=> 5-Aminolevulinate + CoA + CO2 (R00830, EC 2.3.1.37). Catalysed by 5-aminolevulinate synthase: Alas (124491621).
(2) 5-Aminolevulinate <=> Porphobilinogen. 2 5-Aminolevulinate <=> Porphobilinogen + 2 H2O (R00036, EC 4.2.1.24). Catalysed by porphobilinogen synthase: Pbgs (124490667).
(3) Porphobilinogen <=> Hydroxymethylbilane. 4 Porphobilinogen + H2O <=> Hydroxymethylbilane + 4 Ammonia (R00084, EC 2.5.1.61). Catalysed by hydroxymethylbilane synthase: Hmbs (124495246).
(4) Hydroxymethylbilane <=> Uroporphyrinogen III. Hydroxymethylbilane <=> Uroporphyrinogen III + H2O (R03165, EC 4.2.1.75). Catalysed by uroporphyrinogen-III synthase: 124497533.
(5) Uroporphyrinogen III <=> Coproporphyrinogen III. Uroporphyrinogen III <=> Coproporphyrinogen III + 4 CO2 (R03197, EC 4.1.1.37). Catalysed by uroporphyrinogen decarboxylase: Urod (124495901).
(6) Coproporphyrinogen III <=> Protoporphyrinogen IX. Coproporphyrinogen III + Oxygen <=> Protoporphyrinogen IX + 2 CO2 + 2 H2O (R03220, EC 1.3.3.3). Catalysed by coproporphyrinogen III oxidase: Coprox (124496337).
(7) Protoporphyrinogen IX <=> Protoporphyrin. Protoporphyrinogen IX + 3 Oxygen <=> Protoporphyrin + 3 Hydrogen peroxide (R03222, EC 1.3.3.4). Catalysed by protoporphyrinogen/coproporphyrinogen III oxidase: Ppox (124500329).
(8) Protoporphyrin <=> Heme. Protoporphyrin + Fe2+ <=> Heme + 2 H+ (R00310, EC 4.98.1.1). Catalysed by protoporphyrin/coproporphyrin ferrochelatase: FeCH (124491091).

[C5 isoprenoid biosynthesis, mevalonate pathway (module M00095, complete in this genome)]
(1) Acetyl-CoA <=> Acetoacetyl-CoA. 2 Acetyl-CoA <=> CoA + Acetoacetyl-CoA (R00238, EC 2.3.1.16, 2.3.1.9). Catalysed by acetyl-CoA C-acetyltransferase: 124494720, 124495540, 124496590; acetyl-CoA acyltransferase 2: yip2 (124495759); acetyl-CoA acyltransferase: Mtpbeta (124496043).
(2) Acetoacetyl-CoA + Acetyl-CoA <=> (S)-3-Hydroxy-3-methylglutaryl-CoA. (S)-3-Hydroxy-3-methylglutaryl-CoA + CoA <=> Acetyl-CoA + H2O + Acetoacetyl-CoA (R01978, EC 2.3.3.10). Catalysed by hydroxymethylglutaryl-CoA synthase: Hmgs (124495397).
(3) (S)-3-Hydroxy-3-methylglutaryl-CoA <=> (R)-Mevalonate. (R)-Mevalonate + CoA + 2 NADP+ <=> (S)-3-Hydroxy-3-methylglutaryl-CoA + 2 NADPH + 2 H+ (R02082, EC 1.1.1.34). Catalysed by hydroxymethylglutaryl-CoA reductase (NADPH): Hmgcr (124493323).
(4) (R)-Mevalonate <=> (R)-5-Phosphomevalonate. ATP + (R)-Mevalonate <=> ADP + (R)-5-Phosphomevalonate (R02245, EC 2.7.1.36). Catalysed by mevalonate kinase: Mvk (124494235).
(5) (R)-5-Phosphomevalonate <=> (R)-5-Diphosphomevalonate. ATP + (R)-5-Phosphomevalonate <=> ADP + (R)-5-Diphosphomevalonate (R03245, EC 2.7.4.2). Catalysed by phosphomevalonate kinase: Pmvk (124499905).
(6) (R)-5-Diphosphomevalonate <=> Isopentenyl diphosphate. ATP + (R)-5-Diphosphomevalonate <=> ADP + Orthophosphate + Isopentenyl diphosphate + CO2 (R01121, EC 4.1.1.33). Catalysed by diphosphomevalonate decarboxylase: Mvd (124498813).
(7) Isopentenyl diphosphate <=> Dimethylallyl diphosphate (R01123, EC 5.3.3.2). Catalysed by isopentenyl-diphosphate Delta-isomerase: Idi (124494286).

[C10-C20 isoprenoid biosynthesis, non-plant eukaryotes (module M00367, complete in this genome)]
(1) Dimethylallyl diphosphate + Isopentenyl diphosphate <=> Geranyl diphosphate. Dimethylallyl diphosphate + Isopentenyl diphosphate <=> Diphosphate + Geranyl diphosphate (R01658, EC 2.5.1.1). Catalysed by farnesyl diphosphate synthase: 124494118, 124497653; geranylgeranyl diphosphate synthase, type III: qm (124496698).
(2) Geranyl diphosphate + Isopentenyl diphosphate <=> trans,trans-Farnesyl diphosphate. Geranyl diphosphate + Isopentenyl diphosphate <=> Diphosphate + trans,trans-Farnesyl diphosphate (R02003, EC 2.5.1.10). Catalysed by farnesyl diphosphate synthase: 124494118, 124497653; geranylgeranyl diphosphate synthase, type III: qm.
(3) trans,trans-Farnesyl diphosphate + Isopentenyl diphosphate <=> Geranylgeranyl diphosphate. trans,trans-Farnesyl diphosphate + Isopentenyl diphosphate <=> Diphosphate + Geranylgeranyl diphosphate (R02061, EC 2.5.1.29). Catalysed by geranylgeranyl diphosphate synthase, type III: qm.

[Photorespiration (module M00532, partly present)]
(1) D-Ribulose 1,5-bisphosphate <=> 2-Phosphoglycolate + 3-Phospho-D-glycerate. Reaction R03140.
(2) 2-Phosphoglycolate <=> Glycolate. Reaction R01334.
(3) Glycolate + Oxygen <=> Glyoxylate + Hydrogen peroxide (R00475, EC 1.1.3.15). Catalysed by (S)-2-hydroxy-acid oxidase: Hao (124493237).
(4) Hydrogen peroxide <=> Oxygen. 2 Hydrogen peroxide <=> Oxygen + 2 H2O (R00009, EC 1.11.1.6). Catalysed by catalase: Cat (124494074), 124500209, 124500503.
(5) From the product of step 3: Glyoxylate + L-Glutamate <=> 2-Oxoglutarate + Glycine. Glycine + 2-Oxoglutarate <=> Glyoxylate + L-Glutamate (R00372, EC 2.6.1.44). Catalysed by alanine-glyoxylate transaminase / (R)-3-amino-2-methylpropionate-pyruvate transaminase: 124500037; alanine-glyoxylate transaminase / serine-glyoxylate transaminase / serine-pyruvate transaminase: Agxt (124493924).
Alternative to step 5: Glyoxylate => Glycine. L-Alanine + Glyoxylate <=> Pyruvate + Glycine (R00369, EC 2.6.1.44). Catalysed by alanine-glyoxylate transaminase / (R)-3-amino-2-methylpropionate-pyruvate transaminase: 124500037; alanine-glyoxylate transaminase / serine-glyoxylate transaminase / serine-pyruvate transaminase: Agxt.
(6) Glycine <=> L-Serine. 5,10-Methylenetetrahydrofolate + Glycine + H2O <=> Tetrahydrofolate + L-Serine (R00945, EC 2.1.2.1). Catalysed by glycine hydroxymethyltransferase: Shmt (124492848).
(7) L-Serine + Glyoxylate <=> Hydroxypyruvate + Glycine (R00588, EC 2.6.1.45). Catalysed by alanine-glyoxylate transaminase / serine-glyoxylate transaminase / serine-pyruvate transaminase: Agxt.
(8) Hydroxypyruvate <=> D-Glycerate. Reaction R01388 or R01392.
(9) D-Glycerate <=> 3-Phospho-D-glycerate. Reaction R01514.
(10) From the product of step 7: Glycine <=> Ammonia. Glycine + Tetrahydrofolate + NAD+ <=> 5,10-Methylenetetrahydrofolate + Ammonia + CO2 + NADH + H+ (R01221, EC 1.4.1.27). Catalysed by glycine cleavage system P protein (glycine dehydrogenase): 124499857; dihydrolipoyl dehydrogenase: 124494237; glycine cleavage system T protein (aminomethyltransferase): 124498619; glycine cleavage system H protein: ppl (124492241).

[Glyoxylate cycle (module M00012, partly present)]
(1) Acetyl-CoA + Oxaloacetate <=> Citrate. Citrate + CoA <=> Acetyl-CoA + H2O + Oxaloacetate (R00351, EC 2.3.3.1). Catalysed by citrate synthase: kdn (124499281).
(2) Citrate <=> cis-Aconitate. Citrate <=> cis-Aconitate + H2O (R01325, EC 4.2.1.3). Catalysed by aconitate hydratase: 124490703, mAcon1 (124496583).
(3) cis-Aconitate <=> Isocitrate. Isocitrate <=> cis-Aconitate + H2O (R01900, EC 4.2.1.3). Catalysed by aconitate hydratase: 124490703, mAcon1.
(4) Isocitrate <=> Glyoxylate. Reaction R00479.
(5) Acetyl-CoA + Glyoxylate => (S)-Malate. Reaction R00472 or R00473 then R10612.
(6) (S)-Malate <=> Oxaloacetate. (S)-Malate + NAD+ <=> Oxaloacetate + NADH + H+ (R00342, EC 1.1.1.37). Catalysed by malate dehydrogenase: Mdh1 (124498009); malate dehydrogenase: Mdh2 (124496931).

[Further reactions]
5-Dehydroavenasterol <=> Isofucosterol (R07487, EC 1.3.1.21). Catalysed by 7-dehydrocholesterol reductase: LBR (124495630).
5-Dehydroepisterol <=> 24-Methylenecholesterol (R07492, EC 1.3.1.21). Catalysed by 7-dehydrocholesterol reductase: LBR.
(9S,13S,15Z)-12-Oxo-10,11-dihydrophyto-15-enoate <=> OPC8-CoA. ATP + (9S,13S,15Z)-12-Oxo-10,11-dihydrophyto-15-enoate + CoA <=> AMP + Diphosphate + OPC8-CoA (R07887, EC 6.2.1.-). Catalysed by OPC-8:0 CoA ligase 1: 124490846, 124490847, 124494736.
OPC8-CoA <=> trans-2-Enoyl-OPC8-CoA. OPC8-CoA + FAD <=> trans-2-Enoyl-OPC8-CoA + FADH2 (R07888, EC 1.3.3.6). Catalysed by acyl-CoA oxidase: 124499604.
OPC6-CoA <=> trans-2-Enoyl-OPC6-CoA. OPC6-CoA + FAD <=> trans-2-Enoyl-OPC6-CoA + FADH2 (R07892, EC 1.3.3.6). Catalysed by acyl-CoA oxidase: 124499604.
OPC4-CoA <=> trans-2-Enoyl-OPC4-CoA. OPC4-CoA + FAD <=> trans-2-Enoyl-OPC4-CoA + FADH2 (R07896, EC 1.3.3.6). Catalysed by acyl-CoA oxidase: 124499604.
4-Coumarate <=> p-Coumaroyl-CoA. ATP + 4-Coumarate + CoA <=> AMP + Diphosphate + p-Coumaroyl-CoA (R01616, EC 6.2.1.12). Catalysed by 4-coumarate--CoA ligase: 124490926, 124495460, 124495495, 124496147, 124496373.
3-Methyl-2-oxobutanoic acid <=> L-Valine. L-Valine + 2-Oxoglutarate <=> 3-Methyl-2-oxobutanoic acid + L-Glutamate (R01214, EC 2.6.1.42). Catalysed by branched-chain amino acid aminotransferase: Bcat (124495877).
(S)-3-Methyl-2-oxopentanoic acid <=> L-Isoleucine. L-Isoleucine + 2-Oxoglutarate <=> (S)-3-Methyl-2-oxopentanoic acid + L-Glutamate (R02199, EC 2.6.1.42). Catalysed by branched-chain amino acid aminotransferase: Bcat.
L-Glutamate <=> L-Glutamyl-tRNA(Glu). tRNA(Glu) + L-Glutamate + ATP <=> L-Glutamyl-tRNA(Glu) + Diphosphate + AMP (R05578, EC 6.1.1.17). Catalysed by glutamyl-tRNA synthetase: GluRS-m (124490355); bifunctional glutamyl/prolyl-tRNA synthetase: GluProRS (124497266).
Riboflavin <=> FMN. ATP + Riboflavin <=> ADP + FMN (R00549, EC 2.7.1.26). Catalysed by riboflavin kinase: Rfk (124490056).
FMN <=> FAD. ATP + FMN <=> Diphosphate + FAD (R00161, EC 2.7.7.2). Catalysed by FAD synthetase: 124494719.
4-Hydroxybenzoate + all-trans-Polyprenyl diphosphate <=> 4-Hydroxy-3-polyprenylbenzoate. all-trans-Polyprenyl diphosphate + 4-Hydroxybenzoate <=> 4-Hydroxy-3-polyprenylbenzoate + Diphosphate (R05000, EC 2.5.1.39). Catalysed by 4-hydroxybenzoate polyprenyltransferase: Coq2 (124500143).
5-Methoxy-2-methyl-3-(all-trans-polyprenyl)benzene-1,4-diol <=> 3-Demethylubiquinol. 5-Methoxy-2-methyl-3-(all-trans-polyprenyl)benzene-1,4-diol + Reduced acceptor + Oxygen <=> 3-Demethylubiquinol + Acceptor + H2O (R12067, EC 1.14.99.60). Catalysed by 3-demethoxyubiquinol 3-hydroxylase: Coq7 (124490843).
D-Fructose 6-phosphate <=> D-Mannose 6-phosphate. D-Mannose 6-phosphate <=> D-Fructose 6-phosphate (R00772, EC 5.3.1.8). Catalysed by mannose-6-phosphate isomerase: Mpi (124492203).
D-Mannose 6-phosphate <=> D-Mannose 1-phosphate (R01818, EC 5.4.2.8). Catalysed by phosphomannomutase: Pmm2 (124490761).
D-Mannose 1-phosphate <=> GDP-mannose. GTP + D-Mannose 1-phosphate <=> Diphosphate + GDP-mannose (R00885, EC 2.7.7.13). Catalysed by mannose-1-phosphate guanylyltransferase: Gmppb (124494703), Gmppa (124499781).
L-Methionine <=> S-Adenosyl-L-methionine. Orthophosphate + Diphosphate + S-Adenosyl-L-methionine <=> ATP + L-Methionine + H2O (R00177, EC 2.5.1.6). Catalysed by S-adenosylmethionine synthetase: 124491507, 124497331.
meso-2,6-Diaminoheptanedioate <=> L-Lysine. meso-2,6-Diaminoheptanedioate <=> L-Lysine + CO2 (R00451, EC 4.1.1.20). Catalysed by diaminopimelate decarboxylase: 124493257.
L-Tryptophan <=> Tryptamine. L-Tryptophan <=> Tryptamine + CO2 (R00685, EC 4.1.1.105, 4.1.1.28). Catalysed by aromatic-L-amino-acid/L-tryptophan decarboxylase: 124492335.
Amylose <=> Starch (R02110, EC 2.4.1.18). Catalysed by 1,4-alpha-glucan branching enzyme: AGBE (124499398).
Ammonia <=> L-Glutamine. ATP + L-Glutamate + Ammonia <=> ADP + Orthophosphate + L-Glutamine (R00253, EC 6.3.1.2). Catalysed by glutamine synthetase: 124496955, 124497282, Gs2 (124497334), 124497335.
L-Glutamine <=> Carbamoyl phosphate. 2 ATP + L-Glutamine + HCO3- + H2O <=> 2 ADP + Orthophosphate + L-Glutamate + Carbamoyl phosphate (R00575, EC 6.3.5.5). Catalysed by carbamoyl-phosphate synthase / aspartate carbamoyltransferase / dihydroorotase: r (124499564).
L-Aspartate <=> beta-Alanine. L-Aspartate <=> beta-Alanine + CO2 (R00489, EC 4.1.1.15). Catalysed by glutamate decarboxylase: Gad1 (124495820).
Phenylpyruvate <=> L-Phenylalanine. L-Phenylalanine + 2-Oxoglutarate <=> Phenylpyruvate + L-Glutamate (R00694, EC 2.6.1.1, 2.6.1.5). Catalysed by tyrosine aminotransferase: Tat (124491562); aspartate aminotransferase, cytoplasmic: Got1 (124490003); aspartate aminotransferase, mitochondrial: 124492234, Got2 (124498155).
trans,trans-Farnesyl diphosphate <=> ditrans,polycis-Polyprenyl diphosphate. trans,trans-Farnesyl diphosphate + n Isopentenyl diphosphate <=> ditrans,polycis-Polyprenyl diphosphate + n Diphosphate (R05556, EC 2.5.1.87). Catalysed by ditrans,polycis-polyprenyl diphosphate synthase: Dhdds (124494827).
trans,trans-Farnesyl diphosphate <=> (+)-Germacrene A. trans,trans-Farnesyl diphosphate <=> (+)-Germacrene A + Diphosphate (R07649, EC 4.2.3.23). Catalysed by alpha-muurolene/germacrene-A/gamma-muurolene/(+)-delta-cadinol synthase: 124500479.
trans,trans-Farnesyl diphosphate <=> all-trans-Decaprenyl diphosphate. trans,trans-Farnesyl diphosphate + 7 Isopentenyl diphosphate <=> all-trans-Decaprenyl diphosphate + 7 Diphosphate (R09249, EC 2.5.1.91). Catalysed by decaprenyl-diphosphate synthase subunit 1: qless (124495724); decaprenyl-diphosphate synthase subunit 2: Pdss2 (124494438).
trans,trans-Farnesyl diphosphate <=> S-Farnesyl protein. trans,trans-Farnesyl diphosphate + Protein-cysteine <=> S-Farnesyl protein + Diphosphate (R09844, EC 2.5.1.58). Catalysed by protein farnesyltransferase subunit beta: Fntb (124491495); protein farnesyltransferase/geranylgeranyltransferase type-1 subunit alpha: Fnta (124497953).
S-Farnesyl protein <=> Protein C-terminal S-farnesyl-L-cysteine. S-Farnesyl protein + H2O <=> Protein C-terminal S-farnesyl-L-cysteine + Peptide (R09845, EC 3.4.24.84). Catalysed by STE24 endopeptidase: 124494545; intramembrane prenyl-peptidase: Sras (124498646).
Protein C-terminal S-farnesyl-L-cysteine <=> Protein C-terminal S-farnesyl-L-cysteine methyl ester. S-Adenosyl-L-methionine + Protein C-terminal S-farnesyl-L-cysteine <=> S-Adenosyl-L-homocysteine + Protein C-terminal S-farnesyl-L-cysteine methyl ester (R04496, EC 2.1.1.100). Catalysed by protein-S-isoprenylcysteine O-methyltransferase: 124498315.
Acyl-carrier protein + Malonyl-CoA <=> Malonyl-[acyl-carrier protein]. Malonyl-CoA + Acyl-carrier protein <=> CoA + Malonyl-[acyl-carrier protein] (R01626, EC 2.3.1.39). Catalysed by [acyl-carrier-protein] S-malonyltransferase: beg (124495405).
Acetyl-CoA + Oxaloacetate <=> Citrate. ATP + Citrate + CoA <=> ADP + Orthophosphate + Acetyl-CoA + Oxaloacetate (R00352, EC 2.3.3.8). Catalysed by ATP citrate (pro-S)-lyase: ATPCL (124498178).
Acetyl-CoA <=> Malonyl-CoA. ATP + Acetyl-CoA + HCO3- <=> ADP + Orthophosphate + Malonyl-CoA (R00742, EC 6.4.1.2). Catalysed by acetyl-CoA carboxylase / biotin carboxylase 1: ACC (124491995).
Acetaldehyde <=> Acetate. Acetaldehyde + NAD+ + H2O <=> Acetate + NADH + H+ (R00710, EC 1.2.1.3). Catalysed by aldehyde dehydrogenase (NAD+): 124492962, 124497378, 124497727; aldehyde dehydrogenase family 7 member A1: Aldh7A1 (124490216).
Acetate <=> Acetyl-CoA. ATP + Acetate + CoA <=> AMP + Diphosphate + Acetyl-CoA (R00235, EC 6.2.1.1). Catalysed by acetyl-CoA synthetase: AcCoAS (124493483), 124498661, 124498672.
Propanoyl-CoA + Acetyl-CoA <=> 2-Methylacetoacetyl-CoA. Propanoyl-CoA + Acetyl-CoA <=> CoA + 2-Methylacetoacetyl-CoA (R00927, EC 2.3.1.16). Catalysed by acetyl-CoA acyltransferase 2: yip2; acetyl-CoA acyltransferase: Mtpbeta.
trans-Cinnamate <=> Cinnamoyl-CoA. ATP + trans-Cinnamate + CoA <=> AMP + Diphosphate + Cinnamoyl-CoA (R02255, EC 6.2.1.12). Catalysed by 4-coumarate--CoA ligase: 124490926, 124495460, 124495495, 124496147, 124496373.
Acetaldehyde <=> Acetate. Acetaldehyde + NADP+ + H2O <=> Acetate + NADPH + H+ (R00711, EC 1.2.1.5). Catalysed by aldehyde dehydrogenase (NAD(P)+): 124494503, 124495804, 124497638.
Very-long-chain acyl-CoA + Malonyl-CoA <=> Very-long-chain 3-oxoacyl-CoA. Very-long-chain acyl-CoA + Malonyl-CoA <=> Very-long-chain 3-oxoacyl-CoA + CO2 + CoA (R10825, EC 2.3.1.199). Catalysed by elongation of very long chain fatty acids protein 6: 124490728, 124493705, 124494093, 124495415, 124497168, 124497169, 124497171, 124497172, 124497713, 124500483; elongation of very long chain fatty acids protein 5: 124497422; elongation of very long chain fatty acids protein 1: 124496323, 124500558; elongation of very long chain fatty acids protein 4: 124490172, 124497939, 124500194; elongation of very long chain fatty acids protein 7: 124497423, 124497718.
Malonyl-CoA <=> Dodecanoyl-[acyl-carrier protein]. Malonyl-CoA + Acetyl-CoA <=> Dodecanoyl-[acyl-carrier protein] (R11671). Catalysed by [acyl-carrier-protein] S-malonyltransferase: beg.
4-Hydroxybenzoate + all-trans-Nonaprenyl diphosphate <=> 3-Nonaprenyl-4-hydroxybenzoate. all-trans-Nonaprenyl diphosphate + 4-Hydroxybenzoate <=> Diphosphate + 3-Nonaprenyl-4-hydroxybenzoate (R07273, EC 2.5.1.39). Catalysed by 4-hydroxybenzoate polyprenyltransferase: Coq2.
L-Aspartate <=> Oxaloacetate. L-Aspartate + 2-Oxoglutarate <=> Oxaloacetate + L-Glutamate (R00355, EC 2.6.1.1). Catalysed by aspartate aminotransferase, cytoplasmic: Got1; aspartate aminotransferase, mitochondrial: 124492234, Got2.
Pyruvate <=> Phosphoenolpyruvate. ATP + Pyruvate <=> ADP + Phosphoenolpyruvate (R00200, EC 2.7.1.40). Catalysed by pyruvate kinase: 124492075, 124494495, 124496312.
Pyruvate <=> Acetyl-CoA. Pyruvate + CoA + NAD+ <=> Acetyl-CoA + CO2 + NADH + H+ (R00209, EC 1.2.1.104). Catalysed by pyruvate dehydrogenase E1 component subunit alpha: 124490885, 124493782; pyruvate dehydrogenase E1 component subunit beta: Pdhb (124499893); dihydrolipoyl dehydrogenase: 124494237; pyruvate dehydrogenase E2 component (dihydrolipoyllysine-residue acetyltransferase): muc (124492132).
Oxaloacetate <=> Phosphoenolpyruvate. GTP + Oxaloacetate <=> GDP + Phosphoenolpyruvate + CO2 (R00431, EC 4.1.1.32). Catalysed by phosphoenolpyruvate carboxykinase (GTP): 124498473.
Oxaloacetate <=> Phosphoenolpyruvate. ITP + Oxaloacetate <=> IDP + Phosphoenolpyruvate + CO2 (R00726, EC 4.1.1.32). Catalysed by phosphoenolpyruvate carboxykinase (GTP): 124498473.
Caffeate <=> Caffeoyl-CoA. ATP + Caffeate + CoA <=> AMP + Diphosphate + Caffeoyl-CoA (R01943, EC 6.2.1.12). Catalysed by 4-coumarate--CoA ligase: 124490926, 124495460, 124495495, 124496147, 124496373.
Ferulate <=> Feruloyl-CoA. ATP + Ferulate + CoA <=> AMP + Diphosphate + Feruloyl-CoA (R02194, EC 6.2.1.12). Catalysed by 4-coumarate--CoA ligase: 124490926, 124495460, 124495495, 124496147, 124496373.
Sinapate <=> Sinapoyl-CoA. ATP + Sinapate + CoA <=> AMP + Diphosphate + Sinapoyl-CoA (R02221, EC 6.2.1.12). Catalysed by 4-coumarate--CoA ligase: 124490926, 124495460, 124495495, 124496147, 124496373.
5-Hydroxyferulic acid <=> 5-Hydroxyferuloyl-CoA. 5-Hydroxyferulic acid + CoA + ATP <=> 5-Hydroxyferuloyl-CoA + AMP + Diphosphate (R06583, EC 6.2.1.12). Catalysed by 4-coumarate--CoA ligase: 124490926, 124495460, 124495495, 124496147, 124496373.
3,4-Dihydroxy-L-phenylalanine <=> Dopamine. 3,4-Dihydroxy-L-phenylalanine <=> Dopamine + CO2 (R02080, EC 4.1.1.28). Catalysed by aromatic-L-amino-acid/L-tryptophan decarboxylase: 124492335.
Dopamine <=> 3,4-Dihydroxyphenylacetaldehyde. Dopamine + H2O + Oxygen <=> 3,4-Dihydroxyphenylacetaldehyde + Ammonia + Hydrogen peroxide (R04300, EC 1.4.3.4). Catalysed by monoamine oxidase: 124490660, 124490661.
L-Tyrosine <=> 3-(4-Hydroxyphenyl)pyruvate. L-Tyrosine + 2-Oxoglutarate <=> 3-(4-Hydroxyphenyl)pyruvate + L-Glutamate (R00734, EC 2.6.1.1, 2.6.1.5). Catalysed by tyrosine aminotransferase: Tat; aspartate aminotransferase, cytoplasmic: Got1; aspartate aminotransferase, mitochondrial: 124492234, Got2.
L-Tyrosine <=> Tyramine. L-Tyrosine <=> Tyramine + CO2 (R00736, EC 4.1.1.28). Catalysed by aromatic-L-amino-acid/L-tryptophan decarboxylase: 124492335.
L-Tyrosine <=> 3,4-Dihydroxy-L-phenylalanine. L-Tyrosine + Tetrahydrobiopterin + Oxygen <=> 3,4-Dihydroxy-L-phenylalanine + 4a-Hydroxytetrahydrobiopterin (R07212, EC 1.14.16.2). Catalysed by tyrosine 3-monooxygenase: ple (124493869).
Dimethylallyl diphosphate <=> tRNA containing 6-isopentenyladenosine. Dimethylallyl diphosphate + tRNA adenine <=> Diphosphate + tRNA containing 6-isopentenyladenosine (R01122, EC 2.5.1.75). Catalysed by tRNA dimethylallyltransferase: 124499936.
Menaquinol <=> 2,3-Epoxymenaquinone. 2,3-Epoxymenaquinone + Gla protein + H2O <=> Menaquinol + Gla protein precursor + CO2 + Oxygen (R09991, EC 4.1.1.90). Catalysed by vitamin K-dependent gamma-carboxylase: GC (124489784).
Menaquinone <=> 2,3-Epoxymenaquinone. 2,3-Epoxymenaquinone + Dithiothreitol <=> Menaquinone + Oxidized dithiothreitol + H2O (R09992, EC 1.17.4.4). Catalysed by vitamin-K-epoxide reductase (warfarin-sensitive): Vkor (124497101).
Phylloquinone <=> Vitamin K1 epoxide. Phylloquinone + Oxidized dithiothreitol + H2O <=> Vitamin K1 epoxide + Dithiothreitol (R03511, EC 1.17.4.4). Catalysed by vitamin-K-epoxide reductase (warfarin-sensitive): Vkor.
Phylloquinol <=> Vitamin K1 epoxide. Gla protein + Vitamin K1 epoxide + H2O <=> Gla protein precursor + Phylloquinol + CO2 + Oxygen (R05144, EC 4.1.1.90). Catalysed by vitamin K-dependent gamma-carboxylase: GC.
L-Histidine <=> Histamine. L-Histidine <=> Histamine + CO2 (R01167, EC 4.1.1.22). Catalysed by histidine decarboxylase: Hdc (124491035).
L-Glutamate <=> 2-Oxoglutarate. 2 L-Glutamate + NAD+ <=> L-Glutamine + 2-Oxoglutarate + NADH + H+ (R00093, EC 1.4.1.14). Catalysed by glutamate synthase (NADH): 124499735.
2-Oxoglutarate <=> Succinyl-CoA. 2-Oxoglutarate + CoA + NAD+ <=> Succinyl-CoA + CO2 + NADH + H+ (R08549, EC 1.2.1.105). Catalysed by 2-oxoglutarate dehydrogenase E1 component: Ogdh (124496930); dihydrolipoyl dehydrogenase: 124494237; 2-oxoglutarate dehydrogenase E2 component (dihydrolipoamide succinyltransferase): 124491371.
L-Glutamate <=> L-Glutamyl 5-phosphate. ATP + L-Glutamate <=> ADP + L-Glutamyl 5-phosphate (R00239, EC 2.7.2.11). Catalysed by delta-1-pyrroline-5-carboxylate synthetase: P5CS (124489935).
Uroporphyrinogen I <=> Coproporphyrinogen I. Uroporphyrinogen I <=> Coproporphyrinogen I + 4 CO2 (R04972, EC 4.1.1.37). Catalysed by uroporphyrinogen decarboxylase: Urod.
Coproporphyrinogen III <=> Coproporphyrin III. Coproporphyrinogen III + 3 Oxygen <=> Coproporphyrin III + 3 Hydrogen peroxide (R04178, EC 1.3.3.15). Catalysed by protoporphyrinogen/coproporphyrinogen III oxidase: Ppox.
Heme <=> Heme O. Heme + H2O + trans,trans-Farnesyl diphosphate <=> Heme O + Diphosphate (R07411, EC 2.5.1.141). Catalysed by heme o synthase: Cox10 (124491401).
Heme O <=> Heme A. Heme O + H2O + 2 Acceptor <=> Heme A + 2 Reduced acceptor (R07412, EC 1.17.99.9). Catalysed by heme a synthase: 124496214.
3-Phospho-D-glycerate <=> 3-Phospho-D-glyceroyl phosphate. ATP + 3-Phospho-D-glycerate <=> ADP + 3-Phospho-D-glyceroyl phosphate (R01512, EC 2.7.2.3). Catalysed by phosphoglycerate kinase: Pgk (124491441), 142598122.
3-Phospho-D-glycerate <=> 3-Phosphonooxypyruvate. 3-Phospho-D-glycerate + NAD+ <=> 3-Phosphonooxypyruvate + NADH + H+ (R01513, EC 1.1.1.95). Catalysed by D-3-phosphoglycerate dehydrogenase / 2-oxoglutarate reductase: 124490689.
L-Serine <=> Pyruvate. L-Serine <=> Pyruvate + Ammonia (R00220, EC 4.3.1.17, 4.3.1.19). Catalysed by L-serine/L-threonine ammonia-lyase: 124494479, 124494480, 124497073.
L-Serine <=> O-Phospho-L-serine. O-Phospho-L-serine + H2O <=> L-Serine + Orthophosphate (R00582, EC 3.1.3.3). Catalysed by phosphoserine phosphatase: aay (124496505).
O-Phospho-L-serine <=> 3-Phosphonooxypyruvate. O-Phospho-L-serine + 2-Oxoglutarate <=> 3-Phosphonooxypyruvate + L-Glutamate (R04173, EC 2.6.1.52). Catalysed by phosphoserine aminotransferase: 124496021.
L-Serine <=> L-Cysteine. L-Serine + Hydrogen sulfide <=> L-Cysteine + H2O (R00891, EC 4.2.1.22). Catalysed by cystathionine beta-synthase: Cbs (124500124).
L-Serine <=> L-Cystathionine. L-Serine + L-Homocysteine <=> L-Cystathionine + H2O (R01290, EC 4.2.1.22). Catalysed by cystathionine beta-synthase: Cbs.
L-Cystathionine <=> L-Cysteine. L-Cystathionine + H2O <=> L-Cysteine + Ammonia + 2-Oxobutanoate (R01001, EC 4.4.1.1). Catalysed by cystathionine gamma-lyase: Cth (124499102).
L-Cystathionine <=> L-Homocysteine. L-Cystathionine + H2O <=> L-Homocysteine + Ammonia + Pyruvate (R01286, EC 4.4.1.13). Catalysed by kynurenine---oxoglutarate transaminase / cysteine-S-conjugate beta-lyase / glutamine---phenylpyruvate transaminase: Kyat (124491826).
L-Homocysteine <=> L-Methionine. 5-Methyltetrahydrofolate + L-Homocysteine <=> Tetrahydrofolate + L-Methionine (R00946, EC 2.1.1.13). Catalysed by 5-methyltetrahydrofolate--homocysteine methyltransferase: 124499577.
2-Oxo-5-methylthiopentanoic acid <=> Homomethionine. 2-Oxo-5-methylthiopentanoic acid + L-Amino acid <=> Homomethionine + 2-Oxo acid (R08622, EC 2.6.1.-). Catalysed by branched-chain amino acid aminotransferase: Bcat.
D-Glycerate <=> 2-Phospho-D-glycerate. D-Glycerate + ATP <=> 2-Phospho-D-glycerate + ADP (R08572, EC 2.7.1.165). Catalysed by glycerate 2-kinase: 124491834.
2-Phospho-D-glycerate <=> Phosphoenolpyruvate. 2-Phospho-D-glycerate <=> Phosphoenolpyruvate + H2O (R00658, EC 4.2.1.11). Catalysed by enolase 1/2/3: Eno (124494560).
2-Phospho-D-glycerate <=> 3-Phospho-D-glycerate (R01518, EC 5.4.2.12). Catalysed by 2,3-bisphosphoglycerate-independent phosphoglycerate mutase: 124496201.
Ammonia <=> L-Glutamine. L-Glutamine + H2O <=> L-Glutamate + Ammonia (R00256, EC 6.3.5.5). Catalysed by carbamoyl-phosphate synthase / aspartate carbamoyltransferase / dihydroorotase: r.
L-Proline <=> (S)-1-Pyrroline-5-carboxylate. L-Proline + NAD+ <=> (S)-1-Pyrroline-5-carboxylate + NADH + H+ (R01248, EC 1.5.1.2). Catalysed by pyrroline-5-carboxylate reductase: 124489901, 124491387, 124494792, 124495865, 124497336, 124497888, 124498376.
L-Proline <=> (S)-1-Pyrroline-5-carboxylate. L-Proline + NADP+ <=> (S)-1-Pyrroline-5-carboxylate + NADPH + H+ (R01251, EC 1.5.1.2). Catalysed by pyrroline-5-carboxylate reductase: 124489901, 124491387, 124494792, 124495865, 124497336, 124497888, 124498376.
L-Proline <=> (S)-1-Pyrroline-5-carboxylate. L-Proline + Quinone <=> (S)-1-Pyrroline-5-carboxylate + Hydroquinone (R01253, EC 1.5.5.2). Catalysed by proline dehydrogenase: slgA (124490637).
ATP + Glycerol <=> ADP + sn-Glycerol 3-phosphate (R00847, EC 2.7.1.30). Catalysed by glycerol kinase: mri (124493383), 124498568, 124500103.
ATP + Glycerone <=> ADP + Glycerone phosphate (R01011, EC 2.7.1.29). Catalysed by triose/dihydroxyacetone kinase / FAD-AMP lyase (cyclizing): 124497272.
ADP <=> ATP. ATP + H2O <=> ADP + Orthophosphate (R00086, EC 3.6.1.5). Catalysed by apyrase: 124489968.
ATP + 1-Acylglycerol <=> ADP + 1-Acyl-sn-glycerol 3-phosphate (R02757, EC 2.7.1.94). Catalysed by acylglycerol kinase: 124499104.
Links 1-Acylglycerol and Glycerol. 1-Acylglycerol + H2O <=> Glycerol + Fatty acid (R01351, EC 3.1.1.23). Catalysed by abhydrolase domain-containing protein 16A: 124498204.
Links Glycerol and D-Glyceraldehyde. Glycerol + NAD+ <=> D-Glyceraldehyde + NADH + H+ (R01036, EC 1.1.1.21). Catalysed by aldehyde reductase: 124494604, 124500278.
Links D-Glyceraldehyde and D-Glycerate. D-Glyceraldehyde + NAD+ + H2O <=> D-Glycerate + NADH + H+ (R01752, EC 1.2.1.3). Catalysed by aldehyde dehydrogenase (NAD+): 124492962, 124497378, 124497727; aldehyde dehydrogenase family 7 member A1: Aldh7A1.
Links Triacylglycerol and 1,2-Diacyl-sn-glycerol. Triacylglycerol + H2O <=> 1,2-Diacyl-sn-glycerol + Fatty acid (R02250, EC 3.1.1.3). Catalysed by pancreatic triacylglycerol lipase: 124492721, 124495702, 124495964, 124495965, 124499129; pancreatic lipase-related protein 1: 124495379, 124495966, 124497024; pancreatic lipase-related protein 2: 124498663; gastric triacylglycerol lipase: 124496300.
1,2-Diacyl-sn-glycerol <=> Phosphatidate. Phosphatidate + H2O <=> 1,2-Diacyl-sn-glycerol + Orthophosphate (R02239, EC 3.1.3.4). Catalysed by phospholipid phosphatase: 124489859, 124500523; phosphatidate phosphatase LPIN: Lpin (124495619).
Phosphatidylserine <=> Phosphatidylethanolamine. Phosphatidylserine <=> Phosphatidylethanolamine + CO2 (R02055, EC 4.1.1.65). Catalysed by phosphatidylserine decarboxylase: 124490745, 124496555, 124496848.
Phosphatidylethanolamine <=> Phosphatidate. Phosphatidylethanolamine + H2O <=> Ethanolamine + Phosphatidate (R02051, EC 3.1.4.4). Catalysed by phospholipase D1/2: 124498117; phospholipase D3/4: 124491466.
Phosphatidate <=> CDP-diacylglycerol. CTP + Phosphatidate <=> Diphosphate + CDP-diacylglycerol (R01799, EC 2.7.7.41). Catalysed by phosphatidate cytidylyltransferase: Cds (124497213).
Phosphatidylcholine <=> Phosphatidate. Phosphatidylcholine + H2O <=> Phosphatidate + Choline (R01310, EC 3.1.4.4). Catalysed by phospholipase D1/2: 124498117; phospholipase D3/4: 124491466.
